Lactobacillus reuteri strain 111f (Tjmoutinho/Lactobacillus): Glutathione metabolism
Organism: Limosilactobacillus reuteri
4 reactions and 5 genes.
The model file names no subsystems; reactions are grouped by the subsystem or pathway that their identifiers have in BiGG, VMH, KEGG or MetaCyc, so a group may be only a fragment of its pathway.

reaction | equation | compartment | EC | gene rule | PMID
rxn00650_c: L-cysteinylglycine dipeptidase | H2O + Cys-Gly <=> Glycine + L-Cysteine | cytosol | 3.4.11.1, 3.4.11.2, 3.4.11.23 | 1598_._334_._peg_._78 or 1598_._334_._peg_._1467 | -
rxn00646_c: L-Glutamate:L-cysteine gamma-ligase (ADP-forming) | ATP + L-Glutamate + L-Cysteine => ADP + Phosphate + H+ + gamma-Glutamylcysteine | cytosol | 6.3.2.2 | 1598_._334_._peg_._517 or 1598_._334_._peg_._88 | -
rxn00350_c: glutathione gamma-glutamylaminopeptidase | L-Glutamate + Cys-Gly => H2O + GSH | cytosol | 2.3.2.2, 3.4.19.13 | - | -
rxn06060_c: Thiosulfate:thiol sulfurtransferase | 2 GSH + H2S2O3 <=> H+ + Sulfite + Oxidized glutathione + H2S | cytosol | 2.8.1.3 | 1598_._334_._peg_._272 | -